Pathway: Microbial metabolism in diverse environments - Escherichia coli BL21-Gold(DE3)pLysS AG (part 1 of 2)
KEGG pathway ebd01120
Organism: Escherichia coli BL21-Gold(DE3)pLysS AG (Prokaryotes > Bacteria > Enterobacteria > Escherichia)
Derived from the reference map by orthology, which does not show that the pathway is active here.
Class: Pathway map

Trans-cinnamate degradation, trans-cinnamate => acetyl-CoA (module M00545, complete in this genome):
Step 1: trans-Cinnamate <=> cis-3-(3-Carboxyethenyl)-3,5-cyclohexadiene-1,2-diol. trans-Cinnamate + Oxygen + NADH + H+ <=> cis-3-(3-Carboxyethenyl)-3,5-cyclohexadiene-1,2-diol + NAD+ (R06783, EC 1.14.12.19). Catalysed by 3-phenylpropionate/trans-cinnamate dioxygenase ferredoxin reductase component: ECBD_1142; 3-phenylpropionate/trans-cinnamate dioxygenase subunit alpha: ECBD_1146; 3-phenylpropionate/trans-cinnamate dioxygenase subunit beta: ECBD_1145; 3-phenylpropionate/trans-cinnamate dioxygenase ferredoxin component: ECBD_1144.
Step 2: cis-3-(3-Carboxyethenyl)-3,5-cyclohexadiene-1,2-diol <=> trans-2,3-Dihydroxycinnamate. cis-3-(3-Carboxyethenyl)-3,5-cyclohexadiene-1,2-diol + NAD+ <=> trans-2,3-Dihydroxycinnamate + NADH + H+ (R06785, EC 1.3.1.87). Catalysed by 2,3-dihydroxy-2,3-dihydrophenylpropionate dehydrogenase: ECBD_1143.
Step 3: From the substrate of step 1: trans-Cinnamate => trans-3-Hydroxycinnamate. Reaction R06781. No gene is listed for this step.
Step 4: trans-3-Hydroxycinnamate <=> trans-2,3-Dihydroxycinnamate. trans-3-Hydroxycinnamate + Oxygen + NADH + H+ <=> trans-2,3-Dihydroxycinnamate + H2O + NAD+ (R06787, EC 1.14.13.127). Catalysed by 3-(3-hydroxy-phenyl)propionate hydroxylase: ECBD_3310.
Step 5: trans-2,3-Dihydroxycinnamate <=> 2-Hydroxy-6-ketononatrienedioate. trans-2,3-Dihydroxycinnamate + Oxygen <=> 2-Hydroxy-6-ketononatrienedioate (R06788, EC 1.13.11.16). Catalysed by 2,3-dihydroxyphenylpropionate 1,2-dioxygenase: ECBD_3309.
Step 6: 2-Hydroxy-6-ketononatrienedioate <=> 2-Hydroxy-2,4-pentadienoate. 2-Hydroxy-6-ketononatrienedioate + H2O <=> 2-Hydroxy-2,4-pentadienoate + Fumarate (R06789, EC 3.7.1.14). Catalysed by 2-hydroxy-6-oxonona-2,4-dienedioate hydrolase: ECBD_3308.
Step 7: 2-Hydroxy-2,4-pentadienoate <=> 4-Hydroxy-2-oxopentanoate. 2-Hydroxy-2,4-pentadienoate + H2O <=> 4-Hydroxy-2-oxopentanoate (R02601, EC 4.2.1.80). Catalysed by 2-keto-4-pentenoate hydratase: ECBD_3307.
Step 8: 4-Hydroxy-2-oxopentanoate <=> Acetaldehyde. Acetaldehyde + Pyruvate <=> 4-Hydroxy-2-oxopentanoate (R00750, EC 4.1.3.39). Catalysed by 4-hydroxy 2-oxovalerate aldolase: ECBD_3305.
Step 9: Acetaldehyde <=> Acetyl-CoA. Acetaldehyde + CoA + NAD+ <=> Acetyl-CoA + NADH + H+ (R00228, EC 1.2.1.10). Catalysed by aldehyde dehydrogenase: ECBD_1235; acetaldehyde dehydrogenase / alcohol dehydrogenase: ECBD_2383; acetaldehyde dehydrogenase: ECBD_3306.

Lysine degradation, bacteria, L-lysine => succinate (module M00956, complete in this genome):
Step 1: L-Lysine <=> Cadaverine. L-Lysine <=> Cadaverine + CO2 (R00462, EC 4.1.1.18). Catalysed by lysine decarboxylase: ECBD_3433, ECBD_3899.
Step 2: Cadaverine <=> 5-Aminopentanal. Cadaverine + 2-Oxoglutarate <=> 5-Aminopentanal + L-Glutamate (R12214, EC 2.6.1.82). Catalysed by putrescine aminotransferase: ECBD_0669.
Step 3: 5-Aminopentanal <=> 5-Aminopentanoate. 5-Aminopentanal + NAD+ + H2O <=> 5-Aminopentanoate + NADH + H+ (R12215, EC 1.2.1.19). Catalysed by aminobutyraldehyde dehydrogenase: ECBD_2195.
Step 4: 5-Aminopentanoate <=> 5-Oxopentanoate. 5-Aminopentanoate + 2-Oxoglutarate <=> 5-Oxopentanoate + L-Glutamate (R02274, EC 2.6.1.48). Catalysed by 4-aminobutyrate aminotransferase / (S)-3-amino-2-methylpropionate transaminase / 5-aminovalerate transaminase: ECBD_1057.
Step 5: 5-Oxopentanoate <=> Glutarate. 5-Oxopentanoate + NAD+ + H2O <=> Glutarate + NADH + H+ (R02401, EC 1.2.1.20). Catalysed by succinate-semialdehyde dehydrogenase / glutarate-semialdehyde dehydrogenase: ECBD_1058.
Step 6: Glutarate + 2-Oxoglutarate <=> (S)-2-Hydroxyglutarate + Succinate. Glutarate + 2-Oxoglutarate + Oxygen <=> (S)-2-Hydroxyglutarate + Succinate + CO2 (R12216, EC 1.14.11.64). Catalysed by glutarate dioxygenase: ECBD_1060.
Step 7: (S)-2-Hydroxyglutarate <=> 2-Oxoglutarate. (S)-2-Hydroxyglutarate + Quinone <=> 2-Oxoglutarate + Hydroquinone (R12217, EC 1.1.5.13). Catalysed by (S)-2-hydroxyglutarate dehydrogenase: ECBD_1059.

Methylcitrate cycle (module M00982, complete in this genome):
Step 1: Oxaloacetate + Propanoyl-CoA <=> 2-Methylcitrate. 2-Methylcitrate + CoA <=> Propanoyl-CoA + Oxaloacetate + H2O (R00931, EC 2.3.3.5). Catalysed by 2-methylcitrate synthase: ECBD_3324.
Step 2: 2-Methylcitrate <=> 2-Methyl-trans-aconitate. Reaction R11263. No gene is listed for this step.
Step 3: 2-Methyl-trans-aconitate <=> (Z)-But-2-ene-1,2,3-tricarboxylate. Reaction R11264. No gene is listed for this step.
Alternative to steps 2-3: 2-Methylcitrate <=> (Z)-But-2-ene-1,2,3-tricarboxylate. 2-Methylcitrate <=> (Z)-But-2-ene-1,2,3-tricarboxylate + H2O (R04424, EC 4.2.1.79). Catalysed by 2-methylcitrate dehydratase: ECBD_3323.
Step 4: (Z)-But-2-ene-1,2,3-tricarboxylate <=> (2S,3R)-3-Hydroxybutane-1,2,3-tricarboxylate. (2S,3R)-3-Hydroxybutane-1,2,3-tricarboxylate <=> (Z)-But-2-ene-1,2,3-tricarboxylate + H2O (R04425, EC 4.2.1.99). Catalysed by aconitate hydratase 2 / 2-methylisocitrate dehydratase: ECBD_3501; aconitate hydratase A / 2-methylisocitrate dehydratase: ECBD_2343.
Step 5: (2S,3R)-3-Hydroxybutane-1,2,3-tricarboxylate <=> Succinate. (2S,3R)-3-Hydroxybutane-1,2,3-tricarboxylate <=> Pyruvate + Succinate (R00409, EC 4.1.3.30). Catalysed by isocitrate/methylisocitrate lyase: ECBD_4022; methylisocitrate lyase: ECBD_3326.
Step 6: Succinate <=> Fumarate. Quinone + Succinate <=> Hydroquinone + Fumarate (R02164, EC 1.3.5.1). Catalysed by succinate dehydrogenase flavoprotein subunit: ECBD_2937; succinate dehydrogenase iron-sulfur subunit: ECBD_2936; succinate dehydrogenase cytochrome b subunit: ECBD_2939; succinate dehydrogenase membrane anchor subunit: ECBD_2938; succinate dehydrogenase flavoprotein subunit: ECBD_3875; succinate dehydrogenase iron-sulfur subunit: ECBD_3876; succinate dehydrogenase subunit C: ECBD_3877; succinate dehydrogenase subunit D: ECBD_3878, subunit.
Step 7: Fumarate <=> (S)-Malate. (S)-Malate <=> Fumarate + H2O (R01082, EC 4.2.1.2). Catalysed by fumarate hydratase D: ECBD_1970; fumarate hydratase, class I: ECBD_2034, ECBD_3909; fumarate hydratase, class II: ECBD_2035; fumarate hydratase E: ECBD_0809.
Step 8: (S)-Malate <=> Oxaloacetate. (S)-Malate + NAD+ <=> Oxaloacetate + NADH + H+ (R00342, EC 1.1.1.37). Catalysed by malate dehydrogenase: ECBD_0511. Alternatively: (S)-Malate + Quinone <=> Oxaloacetate + Hydroquinone (R00361, EC 1.1.5.4). Catalysed by malate dehydrogenase (quinone): ECBD_1449.

Pentose phosphate pathway, non-oxidative phase, fructose-6P => ribose-5P (module M00007, complete in this genome):
Step 1: D-Fructose 6-phosphate + D-Glyceraldehyde 3-phosphate <=> D-Erythrose 4-phosphate + D-Xylulose 5-phosphate (R01067, EC 2.2.1.1). Catalysed by transketolase: ECBD_0803, ECBD_1225.
Step 2: D-Erythrose 4-phosphate + D-Fructose 6-phosphate <=> Sedoheptulose 7-phosphate + D-Glyceraldehyde 3-phosphate. Sedoheptulose 7-phosphate + D-Glyceraldehyde 3-phosphate <=> D-Erythrose 4-phosphate + D-Fructose 6-phosphate (R08575, EC 2.2.1.2). Catalysed by transaldolase: ECBD_1226, ECBD_3610.
Step 3: Sedoheptulose 7-phosphate + D-Glyceraldehyde 3-phosphate <=> D-Ribose 5-phosphate + D-Xylulose 5-phosphate (R01641, EC 2.2.1.1). Catalysed by transketolase: ECBD_0803, ECBD_1225.
Step 4: D-Xylulose 5-phosphate <=> D-Ribulose 5-phosphate. D-Ribulose 5-phosphate <=> D-Xylulose 5-phosphate (R01529, EC 5.1.3.1). Catalysed by ribulose-phosphate 3-epimerase: ECBD_0361.
Step 5: D-Ribulose 5-phosphate <=> D-Ribose 5-phosphate. D-Ribose 5-phosphate <=> D-Ribulose 5-phosphate (R01056, EC 5.3.1.6). Catalysed by ribose 5-phosphate isomerase A: ECBD_0824; ribose 5-phosphate isomerase B: ECBD_3940.

Homoprotocatechuate degradation, homoprotocatechuate => 2-oxohept-3-enedioate (module M00533, complete in this genome):
Step 1: 3,4-Dihydroxyphenylacetate <=> 2-Hydroxy-5-carboxymethylmuconate semialdehyde. 3,4-Dihydroxyphenylacetate + Oxygen <=> 2-Hydroxy-5-carboxymethylmuconate semialdehyde (R03303, EC 1.13.11.15). Catalysed by 3,4-dihydroxyphenylacetate 2,3-dioxygenase: ECBD_3668.
Step 2: 2-Hydroxy-5-carboxymethylmuconate semialdehyde <=> 5-Carboxymethyl-2-hydroxymuconate. 2-Hydroxy-5-carboxymethylmuconate semialdehyde + NAD+ + H2O <=> 5-Carboxymethyl-2-hydroxymuconate + NADH + H+ (R04418, EC 1.2.1.60). Catalysed by 5-carboxymethyl-2-hydroxymuconic-semialdehyde dehydrogenase: ECBD_3667.
Step 3: 5-Carboxymethyl-2-hydroxymuconate <=> 5-Carboxy-2-oxohept-3-enedioate (R04379, EC 5.3.3.10). Catalysed by 5-carboxymethyl-2-hydroxymuconate isomerase: ECBD_3669.
Step 4: 5-Carboxy-2-oxohept-3-enedioate <=> 2-Hydroxyhepta-2,4-dienedioate. 5-Carboxy-2-oxohept-3-enedioate <=> 2-Hydroxyhepta-2,4-dienedioate + CO2 (R04380, EC 4.1.1.68). Catalysed by 5-oxopent-3-ene-1,2,5-tricarboxylate decarboxylase / 2-hydroxyhepta-2,4-diene-1,7-dioate isomerase: ECBD_3666.
Step 5: 2-Hydroxyhepta-2,4-dienedioate <=> 2-Oxohept-3-enedioate. 2-Oxohept-3-enedioate <=> 2-Hydroxyhepta-2,4-dienedioate (R04134, EC 5.3.3.-). Catalysed by 5-oxopent-3-ene-1,2,5-tricarboxylate decarboxylase / 2-hydroxyhepta-2,4-diene-1,7-dioate isomerase: ECBD_3666.

Ascorbate degradation, ascorbate => D-xylulose-5P (module M00550, complete in this genome):
Step 1: Ascorbate <=> L-Ascorbate 6-phosphate. Protein N(pi)-phospho-L-histidine + Ascorbate <=> Protein histidine + L-Ascorbate 6-phosphate (R07671, EC 2.7.1.194). Catalysed by ascorbate PTS system EIIA or EIIAB component: ECBD_3839; ascorbate PTS system EIIB component: ECBD_3840; ascorbate PTS system EIIC component: ECBD_3841.
Step 2: L-Ascorbate 6-phosphate <=> 3-Dehydro-L-gulonate 6-phosphate. L-Ascorbate 6-phosphate + H2O <=> 3-Dehydro-L-gulonate 6-phosphate (R07677, EC 3.1.1.-). Catalysed by L-ascorbate 6-phosphate lactonase: ECBD_3842.
Step 3: 3-Dehydro-L-gulonate 6-phosphate <=> L-Xylulose 5-phosphate. 3-Dehydro-L-gulonate 6-phosphate + H+ <=> L-Xylulose 5-phosphate + CO2 (R07125, EC 4.1.1.85). Catalysed by 3-dehydro-L-gulonate-6-phosphate decarboxylase: ECBD_0153, ECBD_3838.
Step 4: L-Xylulose 5-phosphate <=> L-Ribulose 5-phosphate. L-Ribulose 5-phosphate <=> L-Xylulose 5-phosphate (R03244, EC 5.1.3.22). Catalysed by L-ribulose-5-phosphate 3-epimerase: ECBD_0152, ECBD_3837.
Step 5: L-Ribulose 5-phosphate <=> D-Xylulose 5-phosphate (R05850, EC 5.1.3.4). Catalysed by L-ribulose-5-phosphate 4-epimerase: ECBD_0151, ECBD_3556, ECBD_3836.

Galacturonate degradation, bacteria, galacturonate => pyruvate + glyceraldehyde-3P (module M00631, complete in this genome):
Step 1: D-Galacturonate <=> D-Tagaturonate (R01983, EC 5.3.1.12). Catalysed by glucuronate isomerase: ECBD_0648.
Step 2: D-Tagaturonate <=> D-Altronate. D-Altronate + NAD+ <=> D-Tagaturonate + NADH + H+ (R02555, EC 1.1.1.58). Catalysed by tagaturonate reductase: ECBD_2121.
Step 3: D-Altronate <=> 2-Dehydro-3-deoxy-D-gluconate. D-Altronate <=> 2-Dehydro-3-deoxy-D-gluconate + H2O (R01540, EC 4.2.1.7). Catalysed by altronate hydrolase: ECBD_0649.
Step 4: 2-Dehydro-3-deoxy-D-gluconate <=> 2-Dehydro-3-deoxy-6-phospho-D-gluconate. ATP + 2-Dehydro-3-deoxy-D-gluconate <=> ADP + 2-Dehydro-3-deoxy-6-phospho-D-gluconate (R01541, EC 2.7.1.45). Catalysed by 2-dehydro-3-deoxygluconokinase: ECBD_0213.
Step 5: 2-Dehydro-3-deoxy-6-phospho-D-gluconate <=> Pyruvate + D-Glyceraldehyde 3-phosphate. 2-Dehydro-3-deoxy-6-phospho-D-gluconate <=> D-Glyceraldehyde 3-phosphate + Pyruvate (R05605, EC 4.1.2.14). Catalysed by 2-dehydro-3-deoxyphosphogluconate aldolase / (4S)-4-hydroxy-2-oxoglutarate aldolase: ECBD_1789.

Assimilatory sulfate reduction, sulfate => H2S (module M00176, complete in this genome):
Step 1: Sulfate <=> Adenylyl sulfate. ATP + Sulfate <=> Diphosphate + Adenylyl sulfate (R00529, EC 2.7.7.4). Catalysed by sulfate adenylyltransferase subunit 1: ECBD_0973; sulfate adenylyltransferase subunit 2: ECBD_0972.
Step 2: Adenylyl sulfate <=> 3'-Phosphoadenylyl sulfate. ATP + Adenylyl sulfate <=> ADP + 3'-Phosphoadenylyl sulfate (R00509, EC 2.7.1.25). Catalysed by adenylylsulfate kinase: ECBD_0974.
Step 3: 3'-Phosphoadenylyl sulfate <=> Sulfite. Thioredoxin + 3'-Phosphoadenylyl sulfate <=> Thioredoxin disulfide + Sulfite + Adenosine 3',5'-bisphosphate (R02021, EC 1.8.4.8). Catalysed by phosphoadenosine phosphosulfate reductase: ECBD_0967.
Step 4: Sulfite <=> Hydrogen sulfide. Hydrogen sulfide + 3 NADP+ + 3 H2O <=> Sulfite + 3 NADPH + 3 H+ (R00858, EC 1.8.1.2). Catalysed by sulfite reductase (NADPH) flavoprotein alpha-component: ECBD_0965; sulfite reductase (NADPH) hemoprotein beta-component: ECBD_0966.

Dissimilatory nitrate reduction, nitrate => ammonia (module M00530, complete in this genome):
Step 1: Nitrate => Nitrite. Nitrite + Acceptor + H2O <=> Nitrate + Reduced acceptor (R00798, EC 1.7.99.-). Catalysed by nitrate reductase / nitrite oxidoreductase, alpha subunit: ECBD_2170, ECBD_2394; nitrate reductase / nitrite oxidoreductase, beta subunit: ECBD_2171, ECBD_2393; nitrate reductase gamma subunit: ECBD_2173, ECBD_2391; nitrate reductase (cytochrome): ECBD_1454; nitrate reductase (cytochrome), electron transfer subunit: ECBD_1457. Alternatively: Nitrate + Hydroquinone <=> Nitrite + Quinone + H2O (R09497, EC 1.7.5.1). Catalysed by nitrate reductase / nitrite oxidoreductase, alpha subunit: ECBD_2170, ECBD_2394; nitrate reductase / nitrite oxidoreductase, beta subunit: ECBD_2171, ECBD_2393; nitrate reductase gamma subunit: ECBD_2173, ECBD_2391. Alternatively: 2 Ferrocytochrome + Nitrate <=> 2 Ferricytochrome + Nitrite + H2O (R03071, EC 1.9.6.1). Catalysed by nitrate reductase (cytochrome): ECBD_1454.
Step 2: Nitrite <=> Ammonia. Ammonia + 3 NAD+ + 2 H2O <=> Nitrite + 3 NADH + 3 H+ (R00787, EC 1.7.1.15). Catalysed by nitrite reductase (NADH) large subunit: ECBD_0383; nitrite reductase (NADH) small subunit: ECBD_0382. Alternatively: Ammonia + 2 H2O + 6 Ferricytochrome c <=> Nitrite + 6 Ferrocytochrome c + 6 H+ (R05712, EC 1.7.2.2). Catalysed by nitrite reductase (cytochrome c-552): ECBD_3962.

Phosphate acetyltransferase-acetate kinase pathway, acetyl-CoA => acetate (module M00579, complete in this genome):
Step 1: Acetyl-CoA <=> Acetyl phosphate. Acetyl-CoA + Orthophosphate <=> CoA + Acetyl phosphate (R00230, EC 2.3.1.8). Catalysed by phosphate acetyltransferase: ECBD_1362.
Step 2: Acetyl phosphate <=> Acetate. ATP + Acetate <=> ADP + Acetyl phosphate (R00315, EC 2.7.2.1). Catalysed by acetate kinase: ECBD_1363.

Reductive pentose phosphate cycle (Calvin cycle) (module M00165, partly present):
Step 1: CO2 + D-Ribulose 1,5-bisphosphate <=> 3-Phospho-D-glycerate. Reaction R00024. No gene is listed for this step.
Step 2: 3-Phospho-D-glycerate <=> 3-Phospho-D-glyceroyl phosphate. ATP + 3-Phospho-D-glycerate <=> ADP + 3-Phospho-D-glyceroyl phosphate (R01512, EC 2.7.2.3). Catalysed by phosphoglycerate kinase: ECBD_0812.
Step 3: 3-Phospho-D-glyceroyl phosphate <=> D-Glyceraldehyde 3-phosphate. D-Glyceraldehyde 3-phosphate + Orthophosphate + NAD+ <=> 3-Phospho-D-glyceroyl phosphate + NADH + H+ (R01061, EC 1.2.1.12). Catalysed by glyceraldehyde 3-phosphate dehydrogenase (phosphorylating): ECBD_1865, ECBD_2224.
Step 4: D-Glyceraldehyde 3-phosphate <=> Glycerone phosphate (R01015, EC 5.3.1.1). Catalysed by triosephosphate isomerase (TIM): ECBD_4105.
Step 5: D-Glyceraldehyde 3-phosphate + Glycerone phosphate <=> D-Fructose 1,6-bisphosphate. D-Fructose 1,6-bisphosphate <=> Glycerone phosphate + D-Glyceraldehyde 3-phosphate (R01068, EC 4.1.2.13). Catalysed by fructose-bisphosphate aldolase, class II: ECBD_0813; fructose-bisphosphate aldolase, class I: ECBD_1560.
Step 6: D-Fructose 1,6-bisphosphate <=> D-Fructose 6-phosphate. D-Fructose 1,6-bisphosphate + H2O <=> D-Fructose 6-phosphate + Orthophosphate (R00762, EC 3.1.3.11). Catalysed by fructose-1,6-bisphosphatase II: ECBD_0808, ECBD_4099; fructose-1,6-bisphosphatase I: ECBD_3802.
Step 7: D-Fructose 6-phosphate + D-Glyceraldehyde 3-phosphate <=> D-Erythrose 4-phosphate + D-Xylulose 5-phosphate. Reaction R01067 (ECBD_0803, ECBD_1225), as in step 1 of module M00007.
Step 8: D-Erythrose 4-phosphate + Glycerone phosphate <=> Sedoheptulose 1,7-bisphosphate. Sedoheptulose 1,7-bisphosphate <=> Glycerone phosphate + D-Erythrose 4-phosphate (R01829, EC 4.1.2.13). Catalysed by fructose-bisphosphate aldolase, class II: ECBD_0813; fructose-bisphosphate aldolase, class I: ECBD_1560.
Step 9: From the product of step 7: D-Erythrose 4-phosphate + D-Fructose 6-phosphate <=> Sedoheptulose 7-phosphate + D-Glyceraldehyde 3-phosphate. Reaction R08575 (ECBD_1226, ECBD_3610), as in step 2 of module M00007.
Step 10: From the product of step 8: Sedoheptulose 1,7-bisphosphate <=> Sedoheptulose 7-phosphate. Reaction R01845. No gene is listed for this step.
Step 11: Sedoheptulose 7-phosphate + D-Glyceraldehyde 3-phosphate <=> D-Ribose 5-phosphate + D-Xylulose 5-phosphate. Reaction R01641 (ECBD_0803, ECBD_1225), as in step 3 of module M00007.
Step 12: D-Ribose 5-phosphate <=> D-Ribulose 5-phosphate. Reaction R01056 (ECBD_0824, ECBD_3940), as in step 5 of module M00007.
Step 13: From the product of step 11: D-Xylulose 5-phosphate <=> D-Ribulose 5-phosphate. Reaction R01529 (ECBD_0361), as in step 4 of module M00007.
Step 14: D-Ribulose 5-phosphate <=> D-Ribulose 1,5-bisphosphate. ATP + D-Ribulose 5-phosphate <=> ADP + D-Ribulose 1,5-bisphosphate (R01523, EC 2.7.1.19). Catalysed by phosphoribulokinase: ECBD_0393.

Pentose phosphate pathway (Pentose phosphate cycle) (module M00004, partly present):
Step 1: beta-D-Glucose 6-phosphate <=> D-Glucono-1,5-lactone 6-phosphate. beta-D-Glucose 6-phosphate + NADP+ <=> D-Glucono-1,5-lactone 6-phosphate + NADPH + H+ (R02736, EC 1.1.1.363, 1.1.1.49). Catalysed by glucose-6-phosphate 1-dehydrogenase: ECBD_1787. Alternatively: beta-D-Glucose 6-phosphate + NAD+ <=> D-Glucono-1,5-lactone 6-phosphate + NADH + H+ (R10907, EC 1.1.1.363). Catalysed by glucose-6-phosphate 1-dehydrogenase: ECBD_1787.
Step 2: D-Glucono-1,5-lactone 6-phosphate <=> 6-Phospho-D-gluconate. Reaction R02035. No gene is listed for this step.
Step 3: 6-Phospho-D-gluconate <=> D-Ribulose 5-phosphate. 6-Phospho-D-gluconate + NADP+ <=> D-Ribulose 5-phosphate + CO2 + NADPH + H+ (R01528, EC 1.1.1.44). Catalysed by 6-phosphogluconate dehydrogenase: ECBD_1630. Alternatively: 6-Phospho-D-gluconate + NAD+ <=> D-Ribulose 5-phosphate + CO2 + NADH + H+ (R10221, EC 1.1.1.343). Catalysed by 6-phosphogluconate dehydrogenase: ECBD_1630.
Step 4: D-Ribulose 5-phosphate <=> D-Xylulose 5-phosphate. Reaction R01529 (ECBD_0361), as in step 4 of module M00007.
Step 5: From the product of step 3: D-Ribulose 5-phosphate <=> D-Ribose 5-phosphate. Reaction R01056 (ECBD_0824, ECBD_3940), as in step 5 of module M00007.
Step 6: D-Ribose 5-phosphate + D-Xylulose 5-phosphate <=> Sedoheptulose 7-phosphate + D-Glyceraldehyde 3-phosphate. Reaction R01641 (ECBD_0803, ECBD_1225), as in step 3 of module M00007.
Step 7: Sedoheptulose 7-phosphate + D-Glyceraldehyde 3-phosphate <=> D-Erythrose 4-phosphate + D-Fructose 6-phosphate. Reaction R08575 (ECBD_1226, ECBD_3610), as in step 2 of module M00007.
Step 8: D-Erythrose 4-phosphate + D-Xylulose 5-phosphate <=> D-Fructose 6-phosphate + D-Glyceraldehyde 3-phosphate. Reaction R01067 (ECBD_0803, ECBD_1225), as in step 1 of module M00007.
Step 9: D-Fructose 6-phosphate <=> alpha-D-Glucose 6-phosphate. alpha-D-Glucose 6-phosphate <=> D-Fructose 6-phosphate (R13199, EC 5.3.1.9). Catalysed by glucose-6-phosphate isomerase: ECBD_4012.
Step 10: alpha-D-Glucose 6-phosphate <=> beta-D-Glucose 6-phosphate (R02739, EC 5.1.3.15, 5.3.1.9). Catalysed by glucose-6-phosphate 1-epimerase: ECBD_1864; glucose-6-phosphate isomerase: ECBD_4012.

Reductive citrate cycle (Arnon-Buchanan cycle) (module M00173, partly present):
Step 1: Acetyl-CoA <=> Pyruvate. 2 Reduced ferredoxin + Acetyl-CoA + CO2 + 2 H+ <=> 2 Oxidized ferredoxin + Pyruvate + CoA (R01196, EC 1.2.7.1). Catalysed by pyruvate-ferredoxin/flavodoxin oxidoreductase: ECBD_2246. Alternatively: Pyruvate + CoA + Oxidized flavodoxin <=> Acetyl-CoA + CO2 + Reduced flavodoxin (R10866, EC 1.2.8.1). Catalysed by pyruvate-ferredoxin/flavodoxin oxidoreductase: ECBD_2246.
Step 2: Pyruvate <=> Phosphoenolpyruvate. ATP + Pyruvate + H2O <=> AMP + Phosphoenolpyruvate + Orthophosphate (R00199, EC 2.7.9.2). Catalysed by pyruvate, water dikinase: ECBD_1944.
Step 3: Phosphoenolpyruvate <=> Oxaloacetate. Orthophosphate + Oxaloacetate <=> H2O + Phosphoenolpyruvate + CO2 (R00345, EC 4.1.1.31). Catalysed by phosphoenolpyruvate carboxylase: ECBD_4068.
Step 4: Oxaloacetate <=> (S)-Malate. Reaction R00342 (ECBD_0511), as in step 8 of module M00982.
Step 5: (S)-Malate <=> Fumarate. Reaction R01082 (ECBD_1970, ECBD_2034, ECBD_3909, ECBD_2035, ECBD_0809), as in step 7 of module M00982.
Step 6: Fumarate <=> Succinate. Reaction R02164 (ECBD_2937, ECBD_2936, ECBD_2939, ECBD_2938, ECBD_3875, ECBD_3876, ECBD_3877, ECBD_3878, subunit), as in step 6 of module M00982.
Step 7: Succinate <=> Succinyl-CoA. ATP + Succinate + CoA <=> ADP + Orthophosphate + Succinyl-CoA (R00405, EC 6.2.1.5). Catalysed by succinyl-CoA synthetase alpha subunit: ECBD_2932; succinyl-CoA synthetase beta subunit: ECBD_2933.
Step 8: Succinyl-CoA <=> 2-Oxoglutarate. Reaction R01197. No gene is listed for this step.
Step 9: 2-Oxoglutarate <=> Isocitrate. Isocitrate + NADP+ <=> 2-Oxoglutarate + CO2 + NADPH + H+ (R00267, EC 1.1.1.42). Catalysed by isocitrate dehydrogenase: ECBD_2463.
Step 10: Isocitrate <=> cis-Aconitate. Isocitrate <=> cis-Aconitate + H2O (R01900, EC 4.2.1.3). Catalysed by aconitate hydratase 2 / 2-methylisocitrate dehydratase: ECBD_3501; aconitate hydratase A / 2-methylisocitrate dehydratase: ECBD_2343.
Step 11: cis-Aconitate <=> Citrate. Citrate <=> cis-Aconitate + H2O (R01325, EC 4.2.1.3). Catalysed by aconitate hydratase 2 / 2-methylisocitrate dehydratase: ECBD_3501; aconitate hydratase A / 2-methylisocitrate dehydratase: ECBD_2343.
Step 12: Citrate <=> (3S)-Citryl-CoA. Reaction R01322. No gene is listed for this step.
Step 13: (3S)-Citryl-CoA <=> Oxaloacetate + Acetyl-CoA. Reaction R00354. No gene is listed for this step.

Lysine degradation, bacteria, L-lysine => glutarate => succinate/acetyl-CoA (module M00957, partly present):
Step 1: L-Lysine <=> 5-Aminopentanamide. Reaction R00449. No gene is listed for this step.
Step 2: 5-Aminopentanamide <=> 5-Aminopentanoate. Reaction R02273. No gene is listed for this step.
Step 3: 5-Aminopentanoate <=> 5-Oxopentanoate. Reaction R02274 (ECBD_1057), as in step 4 of module M00956.
Step 4: 5-Oxopentanoate <=> Glutarate. Reaction R02401 (ECBD_1058), as in step 5 of module M00956.
Step 5: Glutarate + 2-Oxoglutarate <=> (S)-2-Hydroxyglutarate + Succinate. Reaction R12216 (ECBD_1060), as in step 6 of module M00956.
Step 6: (S)-2-Hydroxyglutarate <=> 2-Oxoglutarate. Reaction R12217 (ECBD_1059), as in step 7 of module M00956.
Step 7: From the product of step 4: Glutarate <=> Glutaryl-CoA. Reaction R13035. No gene is listed for this step.
Step 8: Glutaryl-CoA <=> Crotonoyl-CoA. Reaction R02488. No gene is listed for this step.
Step 9: Crotonoyl-CoA <=> (S)-3-Hydroxybutanoyl-CoA. (S)-3-Hydroxybutanoyl-CoA <=> Crotonoyl-CoA + H2O (R03026, EC 4.2.1.17). Catalysed by 3-hydroxyacyl-CoA dehydrogenase / enoyl-CoA hydratase / 3-hydroxybutyryl-CoA epimerase: ECBD_1319; 3-hydroxyacyl-CoA dehydrogenase / enoyl-CoA hydratase / 3-hydroxybutyryl-CoA epimerase / enoyl-CoA isomerase: ECBD_4179.
Step 10: (S)-3-Hydroxybutanoyl-CoA <=> Acetoacetyl-CoA. (S)-3-Hydroxybutanoyl-CoA + NAD+ <=> Acetoacetyl-CoA + NADH + H+ (R01975, EC 1.1.1.35). Catalysed by 3-hydroxyacyl-CoA dehydrogenase / enoyl-CoA hydratase / 3-hydroxybutyryl-CoA epimerase: ECBD_1319; 3-hydroxyacyl-CoA dehydrogenase / enoyl-CoA hydratase / 3-hydroxybutyryl-CoA epimerase / enoyl-CoA isomerase: ECBD_4179.
Step 11: Acetoacetyl-CoA <=> Acetyl-CoA. 2 Acetyl-CoA <=> CoA + Acetoacetyl-CoA (R00238, EC 2.3.1.16, 2.3.1.9). Catalysed by acetyl-CoA C-acetyltransferase: ECBD_0878, ECBD_1435; acetyl-CoA acyltransferase: ECBD_1318, ECBD_4180.

Further reactions:
Acetyl-CoA <=> Malonyl-CoA. ATP + Acetyl-CoA + HCO3- <=> ADP + Orthophosphate + Malonyl-CoA (R00742, EC 6.4.1.2). Catalysed by acetyl-CoA carboxylase, biotin carboxylase subunit: ECBD_0489; acetyl-CoA carboxylase carboxyl transferase subunit alpha: ECBD_3434; acetyl-CoA carboxylase carboxyl transferase subunit beta: ECBD_1343; acetyl-CoA carboxylase biotin carboxyl carrier protein: ECBD_0490.
3-Hydroxypropionyl-CoA <=> Propenoyl-CoA. 3-Hydroxypropionyl-CoA <=> Propenoyl-CoA + H2O (R03045, EC 4.2.1.17). Catalysed by 3-hydroxyacyl-CoA dehydrogenase / enoyl-CoA hydratase / 3-hydroxybutyryl-CoA epimerase: ECBD_1319; 3-hydroxyacyl-CoA dehydrogenase / enoyl-CoA hydratase / 3-hydroxybutyryl-CoA epimerase / enoyl-CoA isomerase: ECBD_4179.
Propenoyl-CoA <=> Propanoyl-CoA. Propanoyl-CoA + NADP+ <=> Propenoyl-CoA + NADPH + H+ (R00919, EC 1.3.1.-). Catalysed by acrylyl-CoA reductase (NADPH): ECBD_0493.
(R)-Methylmalonyl-CoA <=> Succinyl-CoA (R00833, EC 5.4.99.2). Catalysed by methylmalonyl-CoA mutase: ECBD_0821.
2-Hydroxymuconate <=> gamma-Oxalocrotonate (R03966, EC 5.3.2.6). Catalysed by 4-oxalocrotonate tautomerase: ECBD_2177.
2-Hydroxy-5-methyl-cis,cis-muconate <=> 2-Oxo-5-methyl-cis-muconate (R05389, EC 5.3.2.6). Catalysed by 4-oxalocrotonate tautomerase: ECBD_2177.
Oxaloacetate + Acetyl-CoA <=> Citrate. Citrate + CoA <=> Acetyl-CoA + H2O + Oxaloacetate (R00351, EC 2.3.3.1, 2.3.3.5). Catalysed by citrate synthase: ECBD_2941; 2-methylcitrate synthase: ECBD_3324.
Isocitrate <=> Oxalosuccinate. Isocitrate + NADP+ <=> Oxalosuccinate + NADPH + H+ (R01899, EC 1.1.1.42). Catalysed by isocitrate dehydrogenase: ECBD_2463.
Oxalosuccinate <=> 2-Oxoglutarate. Oxalosuccinate <=> 2-Oxoglutarate + CO2 (R00268, EC 1.1.1.42). Catalysed by isocitrate dehydrogenase: ECBD_2463.
2-Oxoglutarate <=> L-Glutamate. L-Glutamate + NADP+ + H2O <=> 2-Oxoglutarate + Ammonia + NADPH + H+ (R00248, EC 1.4.1.13, 1.4.1.4). Catalysed by glutamate dehydrogenase (NADP+): ECBD_1883; glutamate synthase (NADPH) large chain: ECBD_0530; glutamate synthase (NADPH) small chain: ECBD_0529.
L-Lysine <=> D-Lysine (R00460, EC 5.1.1.10). Catalysed by amino-acid racemase: ECBD_0884.
2-Oxoadipate <=> (R)-2-Hydroxyglutarate. 2-Oxoadipate + Oxygen <=> (R)-2-Hydroxyglutarate + CO2 (R13011, EC 1.13.11.93). Catalysed by 2-oxoadipate dioxygenase/decarboxylase: ECBD_2216.
(R)-2-Hydroxyglutarate <=> 2-Oxoglutarate (R13036, EC 1.1.-.-). Catalysed by (R)-2-hydroxyglutarate dehydrogenase: ECBD_1959.
Glycine <=> L-Serine. 5,10-Methylenetetrahydrofolate + Glycine + H2O <=> Tetrahydrofolate + L-Serine (R00945, EC 2.1.2.1). Catalysed by glycine hydroxymethyltransferase: ECBD_1133.
Hydroxypyruvate <=> D-Glycerate. D-Glycerate + NAD+ <=> Hydroxypyruvate + NADH + H+ (R01388, EC 1.1.1.81). Catalysed by glyoxylate/hydroxypyruvate/2-ketogluconate reductase: ECBD_0184; glyoxylate/hydroxypyruvate reductase: ECBD_2566.
D-Glycerate <=> 2-Phospho-D-glycerate. D-Glycerate + ATP <=> 2-Phospho-D-glycerate + ADP (R08572, EC 2.7.1.165). Catalysed by glycerate 2-kinase: ECBD_0618, ECBD_3144.
2-Phospho-D-glycerate <=> Phosphoenolpyruvate. 2-Phospho-D-glycerate <=> Phosphoenolpyruvate + H2O (R00658, EC 4.2.1.11). Catalysed by enolase 1/2/3: ECBD_0950.
5-Carboxy-2-pentenoyl-CoA <=> (3S)-3-Hydroxyadipyl-CoA. 5-Carboxy-2-pentenoyl-CoA + H2O <=> (3S)-3-Hydroxyadipyl-CoA (R06942, EC 4.2.1.17). Catalysed by 3-hydroxyacyl-CoA dehydrogenase / enoyl-CoA hydratase / 3-hydroxybutyryl-CoA epimerase: ECBD_1319; 3-hydroxyacyl-CoA dehydrogenase / enoyl-CoA hydratase / 3-hydroxybutyryl-CoA epimerase / enoyl-CoA isomerase: ECBD_4179.
(3S)-3-Hydroxyadipyl-CoA <=> 3-Oxoadipyl-CoA. (3S)-3-Hydroxyadipyl-CoA + NAD+ <=> 3-Oxoadipyl-CoA + NADH + H+ (R06941, EC 1.1.1.35). Catalysed by 3-hydroxyacyl-CoA dehydrogenase / enoyl-CoA hydratase / 3-hydroxybutyryl-CoA epimerase: ECBD_1319; 3-hydroxyacyl-CoA dehydrogenase / enoyl-CoA hydratase / 3-hydroxybutyryl-CoA epimerase / enoyl-CoA isomerase: ECBD_4179.
3-Oxoadipyl-CoA <=> Succinyl-CoA. Succinyl-CoA + Acetyl-CoA <=> CoA + 3-Oxoadipyl-CoA (R00829, EC 2.3.1.16). Catalysed by acetyl-CoA acyltransferase: ECBD_1318, ECBD_4180.
Acetate <=> Acetyl-CoA. ATP + Acetate + CoA <=> AMP + Diphosphate + Acetyl-CoA (R00235, EC 6.2.1.1). Catalysed by acetyl-CoA synthetase: ECBD_3963.
CO2 <=> Formate. CO2 + Hydrogen <=> Formate (R12754, EC 1.17.98.5). Catalysed by formate dehydrogenase (hydrogenase) / hydrogen-dependent carbon dioxide reductase: ECBD_3952, ECBD_3953.
10-Formyltetrahydrofolate <=> 5,10-Methenyltetrahydrofolate. 5,10-Methenyltetrahydrofolate + H2O <=> 10-Formyltetrahydrofolate + H+ (R01655, EC 3.5.4.9). Catalysed by methylenetetrahydrofolate dehydrogenase (NADP+) / methenyltetrahydrofolate cyclohydrolase: ECBD_3129.
5,10-Methenyltetrahydrofolate <=> 5,10-Methylenetetrahydrofolate. 5,10-Methylenetetrahydrofolate + NADP+ <=> 5,10-Methenyltetrahydrofolate + NADPH (R01220, EC 1.5.1.5). Catalysed by methylenetetrahydrofolate dehydrogenase (NADP+) / methenyltetrahydrofolate cyclohydrolase: ECBD_3129.
5,10-Methylenetetrahydrofolate <=> 5-Methyltetrahydrofolate. 5-Methyltetrahydrofolate + NAD+ <=> 5,10-Methylenetetrahydrofolate + NADH + H+ (R07168, EC 1.5.1.54). Catalysed by methylenetetrahydrofolate reductase (NADH): ECBD_4082.
(2R)-3-Sulfolactate <=> 3-Sulfopyruvate. (2R)-3-Sulfolactate + NAD+ <=> 3-Sulfopyruvate + NADH + H+ (R07136, EC 1.1.1.37). Catalysed by malate dehydrogenase: ECBD_0511.
D-Galactonate <=> 2-Dehydro-3-deoxy-D-galactonate. D-Galactonate <=> 2-Dehydro-3-deoxy-D-galactonate + H2O (R03033, EC 4.2.1.6). Catalysed by galactonate dehydratase: ECBD_0011.
L-Aspartate <=> 4-Phospho-L-aspartate. ATP + L-Aspartate <=> ADP + 4-Phospho-L-aspartate (R00480, EC 2.7.2.4). Catalysed by aspartate kinase: ECBD_4013; bifunctional aspartokinase / homoserine dehydrogenase 1: ECBD_3616; bifunctional aspartokinase / homoserine dehydrogenase 2: ECBD_4083.
4-Phospho-L-aspartate <=> L-Aspartate 4-semialdehyde. L-Aspartate 4-semialdehyde + Orthophosphate + NADP+ <=> 4-Phospho-L-aspartate + NADPH + H+ (R02291, EC 1.2.1.11). Catalysed by aspartate-semialdehyde dehydrogenase: ECBD_0309.
D-Fructose 6-phosphate <=> D-Fructose 1,6-bisphosphate. ATP + D-Fructose 6-phosphate <=> ADP + D-Fructose 1,6-bisphosphate (R00756, EC 2.7.1.11). Catalysed by 6-phosphofructokinase 1: ECBD_4108; 6-phosphofructokinase 2: ECBD_1922.
6-Phospho-D-gluconate <=> 2-Dehydro-3-deoxy-6-phospho-D-gluconate. 6-Phospho-D-gluconate <=> 2-Dehydro-3-deoxy-6-phospho-D-gluconate + H2O (R02036, EC 4.2.1.12). Catalysed by phosphogluconate dehydratase: ECBD_1788.
Oxaloacetate <=> Phosphoenolpyruvate. ATP + Oxaloacetate <=> ADP + Phosphoenolpyruvate + CO2 (R00341, EC 4.1.1.49). Catalysed by phosphoenolpyruvate carboxykinase (ATP): ECBD_0342.
(S)-Malate <=> Pyruvate + CO2. (S)-Malate + NADP+ <=> Pyruvate + CO2 + NADPH + H+ (R00216, EC 1.1.1.40). Catalysed by malate dehydrogenase (oxaloacetate-decarboxylating)(NADP+): ECBD_1227.
Acetaldehyde <=> Acetate. Acetaldehyde + NADP+ + H2O <=> Acetate + NADPH + H+ (R00711, EC 1.2.1.-). Catalysed by aldehyde dehydrogenase: ECBD_0142.
Ethylene glycol <=> Glycolaldehyde. Ethylene glycol + NAD+ <=> Glycolaldehyde + NADH + H+ (R01781, EC 1.1.1.77). Catalysed by lactaldehyde reductase: ECBD_0929.
Glycolaldehyde <=> Glycolate. Glycolaldehyde + NAD+ + H2O <=> Glycolate + NADH + H+ (R01333, EC 1.2.1.21). Catalysed by lactaldehyde dehydrogenase / glycolaldehyde dehydrogenase: ECBD_2225.
Glycolate <=> Glyoxylate. Glycolate + NADP+ <=> Glyoxylate + NADPH + H+ (R00465, EC 1.1.1.79). Catalysed by glyoxylate/hydroxypyruvate/2-ketogluconate reductase: ECBD_0184; glyoxylate/hydroxypyruvate reductase: ECBD_2566.
Glycolate <=> Glyoxylate. Glycolate + Oxygen <=> Glyoxylate + Hydrogen peroxide (R00475, EC 1.1.3.15). Catalysed by glycolate dehydrogenase FAD-linked subunit: ECBD_0759; glycolate dehydrogenase FAD-binding subunit: ECBD_0760; glycolate dehydrogenase iron-sulfur subunit: ECBD_0761.
Glycolate <=> Glyoxylate. Glycolate + Acceptor <=> Glyoxylate + Reduced acceptor (R00476, EC 1.1.99.14). Catalysed by glycolate dehydrogenase FAD-linked subunit: ECBD_0759; glycolate dehydrogenase FAD-binding subunit: ECBD_0760; glycolate dehydrogenase iron-sulfur subunit: ECBD_0761.
Succinate + 2-Hydroxy-2,4-pentadienoate <=> 2-Hydroxy-6-oxonona-2,4-diene-1,9-dioate. 2-Hydroxy-2,4-pentadienoate + Succinate <=> 2-Hydroxy-6-oxonona-2,4-diene-1,9-dioate + H2O (R02603, EC 3.7.1.14). Catalysed by 2-hydroxy-6-oxonona-2,4-dienedioate hydrolase: ECBD_3308.
(S)-Malate <=> Glyoxylate. (S)-Malate + CoA <=> Acetyl-CoA + H2O + Glyoxylate (R00472, EC 2.3.3.9). Catalysed by malate synthase: ECBD_0763.
Pyruvate <=> Phosphoenolpyruvate. ATP + Pyruvate <=> ADP + Phosphoenolpyruvate (R00200, EC 2.7.1.40). Catalysed by pyruvate kinase: ECBD_1784, ECBD_1969.
Pyruvate <=> Acetyl-CoA. Pyruvate + CoA + NAD+ <=> Acetyl-CoA + CO2 + NADH + H+ (R00209, EC 1.2.1.104). Catalysed by pyruvate dehydrogenase E1 component: ECBD_3505; dihydrolipoyl dehydrogenase: ECBD_3503; pyruvate dehydrogenase E2 component (dihydrolipoyllysine-residue acetyltransferase): ECBD_3504.
Pyruvate <=> Acetyl-CoA. Acetyl-CoA + Formate <=> CoA + Pyruvate (R00212, EC 2.3.1.54). Catalysed by formate C-acetyltransferase: ECBD_0626, ECBD_2692.
